Fatty acid metabolism - Condylostylus longicornis
KEGG pathway clon01212
Organism: Condylostylus longicornis (Eukaryotes > Animals > Insects > Diptera)
The steps and any description are KEGG's general ones. This genome's genes are matched to them by orthology.
Class: Pathway map

[Fatty acid biosynthesis, elongation (module M00083, complete in this genome)]
1. Acetyl-[acyl-carrier protein] + Malonyl-[acyl-carrier protein] => Acetoacetyl-[acp]. Acetyl-[acyl-carrier protein] + Malonyl-[acyl-carrier protein] <=> Acetoacetyl-[acp] + CO2 + Acyl-carrier protein (R04355, EC 2.3.1.179, 2.3.1.85). Catalysed by fatty acid synthase, animal type: FASN1 (129608893), 129609631, FASN3 (129609650); 3-oxoacyl-[acyl-carrier-protein] synthase II: 129606880.
2. Acetoacetyl-[acp] => (3R)-3-Hydroxybutanoyl-[acyl-carrier protein]. (3R)-3-Hydroxybutanoyl-[acyl-carrier protein] + NADP+ <=> Acetoacetyl-[acp] + NADPH + H+ (R04533, EC 2.3.1.85). Catalysed by fatty acid synthase, animal type: FASN1, 129609631, FASN3.
3. (3R)-3-Hydroxybutanoyl-[acyl-carrier protein] => But-2-enoyl-[acyl-carrier protein]. (3R)-3-Hydroxybutanoyl-[acyl-carrier protein] <=> But-2-enoyl-[acyl-carrier protein] + H2O (R04428, EC 2.3.1.85, 4.2.1.-). Catalysed by fatty acid synthase, animal type: FASN1, 129609631, FASN3; 3-hydroxyacyl-thioester dehydratase, animal type: 129609849.
4. But-2-enoyl-[acyl-carrier protein] => Butyryl-[acp]. Butyryl-[acp] + NADP+ <=> But-2-enoyl-[acyl-carrier protein] + NADPH + H+ (R04430, EC 2.3.1.85, 1.3.1.-). Catalysed by fatty acid synthase, animal type: FASN1, 129609631, FASN3; mitochondrial enoyl-[acyl-carrier protein] reductase / trans-2-enoyl-CoA reductase: 129606287.
5. Butyryl-[acp] + Malonyl-[acyl-carrier protein] => 3-Oxohexanoyl-[acp]. Butyryl-[acp] + Malonyl-[acyl-carrier protein] <=> 3-Oxohexanoyl-[acp] + CO2 + Acyl-carrier protein (R04952, EC 2.3.1.179, 2.3.1.85). Catalysed by fatty acid synthase, animal type: FASN1, 129609631, FASN3; 3-oxoacyl-[acyl-carrier-protein] synthase II: 129606880.
6. 3-Oxohexanoyl-[acp] => (3R)-3-Hydroxyhexanoyl-[acyl-carrier protein]. (3R)-3-Hydroxyhexanoyl-[acyl-carrier protein] + NADP+ <=> 3-Oxohexanoyl-[acp] + NADPH + H+ (R04953, EC 2.3.1.85). Catalysed by fatty acid synthase, animal type: FASN1, 129609631, FASN3.
7. (3R)-3-Hydroxyhexanoyl-[acyl-carrier protein] => trans-Hex-2-enoyl-[acp]. (3R)-3-Hydroxyhexanoyl-[acyl-carrier protein] <=> trans-Hex-2-enoyl-[acp] + H2O (R04954, EC 2.3.1.85, 4.2.1.-). Catalysed by fatty acid synthase, animal type: FASN1, 129609631, FASN3; 3-hydroxyacyl-thioester dehydratase, animal type: 129609849.
8. trans-Hex-2-enoyl-[acp] => Hexanoyl-[acp]. Hexanoyl-[acp] + NADP+ <=> trans-Hex-2-enoyl-[acp] + NADPH + H+ (R04956, EC 2.3.1.85, 1.3.1.-). Catalysed by fatty acid synthase, animal type: FASN1, 129609631, FASN3; mitochondrial enoyl-[acyl-carrier protein] reductase / trans-2-enoyl-CoA reductase: 129606287.
9. Hexanoyl-[acp] + Malonyl-[acyl-carrier protein] => 3-Oxooctanoyl-[acp]. Hexanoyl-[acp] + Malonyl-[acyl-carrier protein] <=> 3-Oxooctanoyl-[acp] + CO2 + Acyl-carrier protein (R04957, EC 2.3.1.179, 2.3.1.85). Catalysed by fatty acid synthase, animal type: FASN1, 129609631, FASN3; 3-oxoacyl-[acyl-carrier-protein] synthase II: 129606880.
10. 3-Oxooctanoyl-[acp] => (3R)-3-Hydroxyoctanoyl-[acyl-carrier protein]. (3R)-3-Hydroxyoctanoyl-[acyl-carrier protein] + NADP+ <=> 3-Oxooctanoyl-[acp] + NADPH + H+ (R04536, EC 2.3.1.85). Catalysed by fatty acid synthase, animal type: FASN1, 129609631, FASN3.
11. (3R)-3-Hydroxyoctanoyl-[acyl-carrier protein] => trans-Oct-2-enoyl-[acp]. (3R)-3-Hydroxyoctanoyl-[acyl-carrier protein] <=> trans-Oct-2-enoyl-[acp] + H2O (R04537, EC 2.3.1.85, 4.2.1.-). Catalysed by fatty acid synthase, animal type: FASN1, 129609631, FASN3; 3-hydroxyacyl-thioester dehydratase, animal type: 129609849.
12. trans-Oct-2-enoyl-[acp] => Octanoyl-[acp]. Octanoyl-[acp] + NADP+ <=> trans-Oct-2-enoyl-[acp] + NADPH + H+ (R04959, EC 2.3.1.85, 1.3.1.-). Catalysed by fatty acid synthase, animal type: FASN1, 129609631, FASN3; mitochondrial enoyl-[acyl-carrier protein] reductase / trans-2-enoyl-CoA reductase: 129606287.
13. Octanoyl-[acp] + Malonyl-[acyl-carrier protein] => 3-Oxodecanoyl-[acp]. Octanoyl-[acp] + Malonyl-[acyl-carrier protein] <=> 3-Oxodecanoyl-[acp] + CO2 + Acyl-carrier protein (R04960, EC 2.3.1.179, 2.3.1.85). Catalysed by fatty acid synthase, animal type: FASN1, 129609631, FASN3; 3-oxoacyl-[acyl-carrier-protein] synthase II: 129606880.
14. 3-Oxodecanoyl-[acp] => (3R)-3-Hydroxydecanoyl-[acyl-carrier protein]. (3R)-3-Hydroxydecanoyl-[acyl-carrier protein] + NADP+ <=> 3-Oxodecanoyl-[acp] + NADPH (R04534, EC 2.3.1.85). Catalysed by fatty acid synthase, animal type: FASN1, 129609631, FASN3.
15. (3R)-3-Hydroxydecanoyl-[acyl-carrier protein] => trans-Dec-2-enoyl-[acp]. (3R)-3-Hydroxydecanoyl-[acyl-carrier protein] <=> trans-Dec-2-enoyl-[acp] + H2O (R04535, EC 2.3.1.85, 4.2.1.-). Catalysed by fatty acid synthase, animal type: FASN1, 129609631, FASN3; 3-hydroxyacyl-thioester dehydratase, animal type: 129609849.
16. trans-Dec-2-enoyl-[acp] => Decanoyl-[acp]. Decanoyl-[acp] + NADP+ <=> trans-Dec-2-enoyl-[acp] + NADPH + H+ (R04962, EC 2.3.1.85, 1.3.1.-). Catalysed by fatty acid synthase, animal type: FASN1, 129609631, FASN3; mitochondrial enoyl-[acyl-carrier protein] reductase / trans-2-enoyl-CoA reductase: 129606287.
17. Decanoyl-[acp] + Malonyl-[acyl-carrier protein] => 3-Oxododecanoyl-[acp]. Decanoyl-[acp] + Malonyl-[acyl-carrier protein] <=> 3-Oxododecanoyl-[acp] + CO2 + Acyl-carrier protein (R04963, EC 2.3.1.179, 2.3.1.85). Catalysed by fatty acid synthase, animal type: FASN1, 129609631, FASN3; 3-oxoacyl-[acyl-carrier-protein] synthase II: 129606880.
18. 3-Oxododecanoyl-[acp] => (3R)-3-Hydroxydodecanoyl-[acyl-carrier protein]. (3R)-3-Hydroxydodecanoyl-[acyl-carrier protein] + NADP+ <=> 3-Oxododecanoyl-[acp] + NADPH + H+ (R04964, EC 2.3.1.85). Catalysed by fatty acid synthase, animal type: FASN1, 129609631, FASN3.
19. (3R)-3-Hydroxydodecanoyl-[acyl-carrier protein] => trans-Dodec-2-enoyl-[acp]. (3R)-3-Hydroxydodecanoyl-[acyl-carrier protein] <=> trans-Dodec-2-enoyl-[acp] + H2O (R04965, EC 2.3.1.85, 4.2.1.-). Catalysed by fatty acid synthase, animal type: FASN1, 129609631, FASN3; 3-hydroxyacyl-thioester dehydratase, animal type: 129609849.
20. trans-Dodec-2-enoyl-[acp] => Dodecanoyl-[acyl-carrier protein]. Dodecanoyl-[acyl-carrier protein] + NADP+ <=> trans-Dodec-2-enoyl-[acp] + NADPH + H+ (R04725, EC 2.3.1.85, 1.3.1.-). Catalysed by fatty acid synthase, animal type: FASN1, 129609631, FASN3; mitochondrial enoyl-[acyl-carrier protein] reductase / trans-2-enoyl-CoA reductase: 129606287.
21. Dodecanoyl-[acyl-carrier protein] + Malonyl-[acyl-carrier protein] => 3-Oxotetradecanoyl-[acp]. Dodecanoyl-[acyl-carrier protein] + Malonyl-[acyl-carrier protein] <=> 3-Oxotetradecanoyl-[acp] + CO2 + Acyl-carrier protein (R04726, EC 2.3.1.179, 2.3.1.85). Catalysed by fatty acid synthase, animal type: FASN1, 129609631, FASN3; 3-oxoacyl-[acyl-carrier-protein] synthase II: 129606880.
22. 3-Oxotetradecanoyl-[acp] => (3R)-3-Hydroxytetradecanoyl-[acyl-carrier protein]. (3R)-3-Hydroxytetradecanoyl-[acyl-carrier protein] + NADP+ <=> 3-Oxotetradecanoyl-[acp] + NADPH + H+ (R04566, EC 2.3.1.85). Catalysed by fatty acid synthase, animal type: FASN1, 129609631, FASN3.
23. (3R)-3-Hydroxytetradecanoyl-[acyl-carrier protein] => trans-Tetradec-2-enoyl-[acp]. (3R)-3-Hydroxytetradecanoyl-[acyl-carrier protein] <=> trans-Tetradec-2-enoyl-[acp] + H2O (R04568, EC 2.3.1.85, 4.2.1.-). Catalysed by fatty acid synthase, animal type: FASN1, 129609631, FASN3; 3-hydroxyacyl-thioester dehydratase, animal type: 129609849.
24. trans-Tetradec-2-enoyl-[acp] => Tetradecanoyl-[acp]. Tetradecanoyl-[acp] + NADP+ <=> trans-Tetradec-2-enoyl-[acp] + NADPH + H+ (R04967, EC 2.3.1.85, 1.3.1.-). Catalysed by fatty acid synthase, animal type: FASN1, 129609631, FASN3; mitochondrial enoyl-[acyl-carrier protein] reductase / trans-2-enoyl-CoA reductase: 129606287.
25. Tetradecanoyl-[acp] + Malonyl-[acyl-carrier protein] => 3-Oxohexadecanoyl-[acp]. Tetradecanoyl-[acp] + Malonyl-[acyl-carrier protein] <=> 3-Oxohexadecanoyl-[acp] + CO2 + Acyl-carrier protein (R04968, EC 2.3.1.179, 2.3.1.85). Catalysed by fatty acid synthase, animal type: FASN1, 129609631, FASN3; 3-oxoacyl-[acyl-carrier-protein] synthase II: 129606880.
26. 3-Oxohexadecanoyl-[acp] => (3R)-3-Hydroxypalmitoyl-[acyl-carrier protein]. (3R)-3-Hydroxypalmitoyl-[acyl-carrier protein] + NADP+ <=> 3-Oxohexadecanoyl-[acp] + NADPH + H+ (R04543, EC 2.3.1.85). Catalysed by fatty acid synthase, animal type: FASN1, 129609631, FASN3.
27. (3R)-3-Hydroxypalmitoyl-[acyl-carrier protein] => trans-Hexadec-2-enoyl-[acp]. (3R)-3-Hydroxypalmitoyl-[acyl-carrier protein] <=> trans-Hexadec-2-enoyl-[acp] + H2O (R04544, EC 2.3.1.85, 4.2.1.-). Catalysed by fatty acid synthase, animal type: FASN1, 129609631, FASN3; 3-hydroxyacyl-thioester dehydratase, animal type: 129609849.
28. trans-Hexadec-2-enoyl-[acp] => Hexadecanoyl-[acp]. Hexadecanoyl-[acp] + NADP+ <=> trans-Hexadec-2-enoyl-[acp] + NADPH + H+ (R04970, EC 2.3.1.85, 1.3.1.-). Catalysed by fatty acid synthase, animal type: FASN1, 129609631, FASN3; mitochondrial enoyl-[acyl-carrier protein] reductase / trans-2-enoyl-CoA reductase: 129606287.

[beta-Oxidation (module M00087, complete in this genome)]
1. Palmitoyl-CoA => trans-Hexadec-2-enoyl-CoA. Palmitoyl-CoA + FAD <=> trans-Hexadec-2-enoyl-CoA + FADH2 (R01279, EC 1.3.3.6, 1.3.8.7, 1.3.8.9). Catalysed by acyl-CoA oxidase: ACOX1 (129607433), 129610956, Acox3 (129615228), 129618580; acyl-CoA dehydrogenase: 129608677, Mcad (129608679), 129618526; very long chain acyl-CoA dehydrogenase: Acadvl (129610657).
2. trans-Hexadec-2-enoyl-CoA <=> (S)-3-Hydroxyhexadecanoyl-CoA. (S)-3-Hydroxyhexadecanoyl-CoA <=> trans-Hexadec-2-enoyl-CoA + H2O (R04738, EC 4.2.1.17). Catalysed by enoyl-CoA hydratase: Echs1 (129606255); enoyl-CoA hydratase / long-chain 3-hydroxyacyl-CoA dehydrogenase: Mtpalpha (129615133).
3. (S)-3-Hydroxyhexadecanoyl-CoA <=> 3-Oxopalmitoyl-CoA. (S)-3-Hydroxyhexadecanoyl-CoA + NAD+ <=> 3-Oxopalmitoyl-CoA + NADH + H+ (R04737, EC 1.1.1.211, 1.1.1.35). Catalysed by 3-hydroxyacyl-CoA dehydrogenase: 129613335; enoyl-CoA hydratase / long-chain 3-hydroxyacyl-CoA dehydrogenase: Mtpalpha.
4. 3-Oxopalmitoyl-CoA <=> Tetradecanoyl-CoA + Acetyl-CoA. Tetradecanoyl-CoA + Acetyl-CoA <=> CoA + 3-Oxopalmitoyl-CoA (R03991, EC 2.3.1.16). Catalysed by acetyl-CoA acyltransferase 2: yip2 (129610865); acetyl-CoA acyltransferase: Mtpbeta (129606667).
5. Tetradecanoyl-CoA => trans-Tetradec-2-enoyl-CoA. Tetradecanoyl-CoA + FAD <=> trans-Tetradec-2-enoyl-CoA + FADH2 (R03990, EC 1.3.3.6, 1.3.8.7, 1.3.8.9). Catalysed by acyl-CoA oxidase: ACOX1, 129610956, Acox3, 129618580; acyl-CoA dehydrogenase: 129608677, Mcad, 129618526; very long chain acyl-CoA dehydrogenase: Acadvl.
6. trans-Tetradec-2-enoyl-CoA <=> (S)-3-Hydroxytetradecanoyl-CoA. (S)-3-Hydroxytetradecanoyl-CoA <=> trans-Tetradec-2-enoyl-CoA + H2O (R04740, EC 4.2.1.17). Catalysed by enoyl-CoA hydratase: Echs1; enoyl-CoA hydratase / long-chain 3-hydroxyacyl-CoA dehydrogenase: Mtpalpha.
7. (S)-3-Hydroxytetradecanoyl-CoA <=> 3-Oxotetradecanoyl-CoA. (S)-3-Hydroxytetradecanoyl-CoA + NAD+ <=> 3-Oxotetradecanoyl-CoA + NADH (R04739, EC 1.1.1.211, 1.1.1.35). Catalysed by 3-hydroxyacyl-CoA dehydrogenase: 129613335; enoyl-CoA hydratase / long-chain 3-hydroxyacyl-CoA dehydrogenase: Mtpalpha.
8. 3-Oxotetradecanoyl-CoA <=> Lauroyl-CoA + Acetyl-CoA. Lauroyl-CoA + Acetyl-CoA <=> CoA + 3-Oxotetradecanoyl-CoA (R03858, EC 2.3.1.16). Catalysed by acetyl-CoA acyltransferase 2: yip2; acetyl-CoA acyltransferase: Mtpbeta.
9. Lauroyl-CoA => 2-trans-Dodecenoyl-CoA. Lauroyl-CoA + FAD <=> 2-trans-Dodecenoyl-CoA + FADH2 (R03857, EC 1.3.3.6, 1.3.8.7). Catalysed by acyl-CoA oxidase: ACOX1, 129610956, Acox3, 129618580; acyl-CoA dehydrogenase: 129608677, Mcad, 129618526.
10. 2-trans-Dodecenoyl-CoA <=> (S)-3-Hydroxydodecanoyl-CoA. (S)-3-Hydroxydodecanoyl-CoA <=> 2-trans-Dodecenoyl-CoA + H2O (R04170, EC 4.2.1.17). Catalysed by enoyl-CoA hydratase: Echs1; enoyl-CoA hydratase / long-chain 3-hydroxyacyl-CoA dehydrogenase: Mtpalpha.
11. (S)-3-Hydroxydodecanoyl-CoA <=> 3-Oxododecanoyl-CoA. (S)-3-Hydroxydodecanoyl-CoA + NAD+ <=> 3-Oxododecanoyl-CoA + NADH + H+ (R04741, EC 1.1.1.211, 1.1.1.35). Catalysed by 3-hydroxyacyl-CoA dehydrogenase: 129613335; enoyl-CoA hydratase / long-chain 3-hydroxyacyl-CoA dehydrogenase: Mtpalpha.
12. 3-Oxododecanoyl-CoA <=> Decanoyl-CoA + Acetyl-CoA. Decanoyl-CoA + Acetyl-CoA <=> CoA + 3-Oxododecanoyl-CoA (R04742, EC 2.3.1.16). Catalysed by acetyl-CoA acyltransferase 2: yip2; acetyl-CoA acyltransferase: Mtpbeta.
13. Decanoyl-CoA => trans-Dec-2-enoyl-CoA. Decanoyl-CoA + FAD <=> trans-Dec-2-enoyl-CoA + FADH2 (R04754, EC 1.3.3.6, 1.3.8.7). Catalysed by acyl-CoA oxidase: ACOX1, 129610956, Acox3, 129618580; acyl-CoA dehydrogenase: 129608677, Mcad, 129618526.
14. trans-Dec-2-enoyl-CoA <=> (S)-Hydroxydecanoyl-CoA. (S)-Hydroxydecanoyl-CoA <=> trans-Dec-2-enoyl-CoA + H2O (R04744, EC 4.2.1.17). Catalysed by enoyl-CoA hydratase: Echs1; enoyl-CoA hydratase / long-chain 3-hydroxyacyl-CoA dehydrogenase: Mtpalpha.
15. (S)-Hydroxydecanoyl-CoA <=> 3-Oxodecanoyl-CoA. (S)-Hydroxydecanoyl-CoA + NAD+ <=> 3-Oxodecanoyl-CoA + NADH + H+ (R04743, EC 1.1.1.211, 1.1.1.35). Catalysed by 3-hydroxyacyl-CoA dehydrogenase: 129613335; enoyl-CoA hydratase / long-chain 3-hydroxyacyl-CoA dehydrogenase: Mtpalpha.
16. 3-Oxodecanoyl-CoA <=> Octanoyl-CoA + Acetyl-CoA. Octanoyl-CoA + Acetyl-CoA <=> CoA + 3-Oxodecanoyl-CoA (R03778, EC 2.3.1.16). Catalysed by acetyl-CoA acyltransferase 2: yip2; acetyl-CoA acyltransferase: Mtpbeta.
17. Octanoyl-CoA => trans-Oct-2-enoyl-CoA. Octanoyl-CoA + FAD <=> trans-Oct-2-enoyl-CoA + FADH2 (R03777, EC 1.3.3.6, 1.3.8.7). Catalysed by acyl-CoA oxidase: ACOX1, 129610956, Acox3, 129618580; acyl-CoA dehydrogenase: 129608677, Mcad, 129618526.
18. trans-Oct-2-enoyl-CoA <=> (S)-3-Hydroxyoctanoyl-CoA. (S)-3-Hydroxyoctanoyl-CoA <=> trans-Oct-2-enoyl-CoA + H2O (R04746, EC 4.2.1.17). Catalysed by enoyl-CoA hydratase: Echs1; enoyl-CoA hydratase / long-chain 3-hydroxyacyl-CoA dehydrogenase: Mtpalpha.
19. (S)-3-Hydroxyoctanoyl-CoA <=> 3-Oxooctanoyl-CoA. (S)-3-Hydroxyoctanoyl-CoA + NAD+ <=> 3-Oxooctanoyl-CoA + NADH + H+ (R04745, EC 1.1.1.211, 1.1.1.35). Catalysed by 3-hydroxyacyl-CoA dehydrogenase: 129613335; enoyl-CoA hydratase / long-chain 3-hydroxyacyl-CoA dehydrogenase: Mtpalpha.
20. 3-Oxooctanoyl-CoA <=> Hexanoyl-CoA + Acetyl-CoA. Hexanoyl-CoA + Acetyl-CoA <=> CoA + 3-Oxooctanoyl-CoA (R04747, EC 2.3.1.16). Catalysed by acetyl-CoA acyltransferase 2: yip2; acetyl-CoA acyltransferase: Mtpbeta.
21. Hexanoyl-CoA => trans-Hex-2-enoyl-CoA. Hexanoyl-CoA + FAD <=> trans-Hex-2-enoyl-CoA + FADH2 (R04751, EC 1.3.3.6, 1.3.8.5, 1.3.8.7). Catalysed by acyl-CoA oxidase: ACOX1, 129610956, Acox3, 129618580; acyl-CoA dehydrogenase: 129608677, Mcad, 129618526; short-chain 2-methylacyl-CoA dehydrogenase: 129614745.
22. trans-Hex-2-enoyl-CoA <=> (S)-Hydroxyhexanoyl-CoA. (S)-Hydroxyhexanoyl-CoA <=> trans-Hex-2-enoyl-CoA + H2O (R04749, EC 4.2.1.17). Catalysed by enoyl-CoA hydratase: Echs1; enoyl-CoA hydratase / long-chain 3-hydroxyacyl-CoA dehydrogenase: Mtpalpha.
23. (S)-Hydroxyhexanoyl-CoA <=> 3-Oxohexanoyl-CoA. (S)-Hydroxyhexanoyl-CoA + NAD+ <=> 3-Oxohexanoyl-CoA + NADH + H+ (R04748, EC 1.1.1.211, 1.1.1.35). Catalysed by 3-hydroxyacyl-CoA dehydrogenase: 129613335; enoyl-CoA hydratase / long-chain 3-hydroxyacyl-CoA dehydrogenase: Mtpalpha.
24. 3-Oxohexanoyl-CoA <=> Butanoyl-CoA + Acetyl-CoA. Acetyl-CoA + Butanoyl-CoA <=> CoA + 3-Oxohexanoyl-CoA (R01177, EC 2.3.1.16, 2.3.1.9). Catalysed by acetyl-CoA C-acetyltransferase: Acat1 (129606205), Acat2 (129606733); acetyl-CoA acyltransferase 2: yip2; acetyl-CoA acyltransferase: Mtpbeta.
25. Butanoyl-CoA <=> Crotonoyl-CoA. Butanoyl-CoA + FAD <=> FADH2 + Crotonoyl-CoA (R01175, EC 1.3.3.6, 1.3.8.7). Catalysed by acyl-CoA oxidase: ACOX1, 129610956, Acox3, 129618580; acyl-CoA dehydrogenase: 129608677, Mcad, 129618526; short-chain 2-methylacyl-CoA dehydrogenase: 129614745.
26. Crotonoyl-CoA <=> (S)-3-Hydroxybutanoyl-CoA. (S)-3-Hydroxybutanoyl-CoA <=> Crotonoyl-CoA + H2O (R03026, EC 4.2.1.17). Catalysed by enoyl-CoA hydratase: Echs1; enoyl-CoA hydratase / long-chain 3-hydroxyacyl-CoA dehydrogenase: Mtpalpha.
27. (S)-3-Hydroxybutanoyl-CoA <=> Acetoacetyl-CoA. (S)-3-Hydroxybutanoyl-CoA + NAD+ <=> Acetoacetyl-CoA + NADH + H+ (R01975, EC 1.1.1.35). Catalysed by 3-hydroxyacyl-CoA dehydrogenase: 129613335.
28. Acetoacetyl-CoA <=> Acetyl-CoA. 2 Acetyl-CoA <=> CoA + Acetoacetyl-CoA (R00238, EC 2.3.1.16, 2.3.1.9). Catalysed by acetyl-CoA C-acetyltransferase: Acat1, Acat2; acetyl-CoA acyltransferase 2: yip2; acetyl-CoA acyltransferase: Mtpbeta.

[Fatty acid elongation in mitochondria (module M00085, complete in this genome)]
1. Acyl-CoA + Acetyl-CoA => 3-Oxoacyl-CoA. Acyl-CoA + Acetyl-CoA <=> CoA + 3-Oxoacyl-CoA (R00391, EC 2.3.1.16). Catalysed by acetyl-CoA acyltransferase 2: yip2; acetyl-CoA acyltransferase: Mtpbeta.
2. 3-Oxoacyl-CoA => (3S)-3-Hydroxyacyl-CoA. (3S)-3-Hydroxyacyl-CoA + NAD+ <=> 3-Oxoacyl-CoA + NADH + H+ (R01778, EC 1.1.1.211, 1.1.1.35). Catalysed by 3-hydroxyacyl-CoA dehydrogenase: 129613335; enoyl-CoA hydratase / long-chain 3-hydroxyacyl-CoA dehydrogenase: Mtpalpha.
3. (3S)-3-Hydroxyacyl-CoA => trans-2,3-Dehydroacyl-CoA. (3S)-3-Hydroxyacyl-CoA <=> trans-2,3-Dehydroacyl-CoA + H2O (R02685, EC 4.2.1.17). Catalysed by enoyl-CoA hydratase: Echs1; enoyl-CoA hydratase / long-chain 3-hydroxyacyl-CoA dehydrogenase: Mtpalpha.
4. trans-2,3-Dehydroacyl-CoA => Acyl-CoA. Acyl-CoA + NADP+ <=> trans-2,3-Dehydroacyl-CoA + NADPH + H+ (R07162, EC 1.3.1.38). Catalysed by mitochondrial enoyl-[acyl-carrier protein] reductase / trans-2-enoyl-CoA reductase: 129606287.
5. From the substrate of step 1: Butanoyl-CoA + Acetyl-CoA <=> 3-Oxohexanoyl-CoA. Reaction R01177 (Acat1, Acat2, yip2, Mtpbeta), as in step 24 of module M00087.
6. 3-Oxohexanoyl-CoA <=> (S)-Hydroxyhexanoyl-CoA. Reaction R04748 (129613335, Mtpalpha), as in step 23 of module M00087.
7. (S)-Hydroxyhexanoyl-CoA <=> trans-Hex-2-enoyl-CoA. Reaction R04749 (Echs1, Mtpalpha), as in step 22 of module M00087.
8. trans-Hex-2-enoyl-CoA => Hexanoyl-CoA. trans-Hex-2-enoyl-CoA + NADPH + H+ <=> Hexanoyl-CoA + NADP+ (R06985, EC 1.3.1.38). Catalysed by mitochondrial enoyl-[acyl-carrier protein] reductase / trans-2-enoyl-CoA reductase: 129606287.
9. Hexanoyl-CoA + Acetyl-CoA <=> 3-Oxooctanoyl-CoA. Reaction R04747 (yip2, Mtpbeta), as in step 20 of module M00087.
10. 3-Oxooctanoyl-CoA <=> (S)-3-Hydroxyoctanoyl-CoA. Reaction R04745 (129613335, Mtpalpha), as in step 19 of module M00087.
11. (S)-3-Hydroxyoctanoyl-CoA <=> trans-Oct-2-enoyl-CoA. Reaction R04746 (Echs1, Mtpalpha), as in step 18 of module M00087.
12. trans-Oct-2-enoyl-CoA => Octanoyl-CoA. Octanoyl-CoA + NADP+ <=> trans-Oct-2-enoyl-CoA + NADPH + H+ (R03776, EC 1.3.1.38). Catalysed by mitochondrial enoyl-[acyl-carrier protein] reductase / trans-2-enoyl-CoA reductase: 129606287.
13. Octanoyl-CoA + Acetyl-CoA <=> 3-Oxodecanoyl-CoA. Reaction R03778 (yip2, Mtpbeta), as in step 16 of module M00087.
14. 3-Oxodecanoyl-CoA <=> (S)-Hydroxydecanoyl-CoA. Reaction R04743 (129613335, Mtpalpha), as in step 15 of module M00087.
15. (S)-Hydroxydecanoyl-CoA <=> trans-Dec-2-enoyl-CoA. Reaction R04744 (Echs1, Mtpalpha), as in step 14 of module M00087.
16. trans-Dec-2-enoyl-CoA => Decanoyl-CoA. Decanoyl-CoA + NADP+ <=> trans-Dec-2-enoyl-CoA + NADPH + H+ (R04753, EC 1.3.1.38). Catalysed by mitochondrial enoyl-[acyl-carrier protein] reductase / trans-2-enoyl-CoA reductase: 129606287.
17. Decanoyl-CoA + Acetyl-CoA <=> 3-Oxododecanoyl-CoA. Reaction R04742 (yip2, Mtpbeta), as in step 12 of module M00087.
18. 3-Oxododecanoyl-CoA <=> (S)-3-Hydroxydodecanoyl-CoA. Reaction R04741 (129613335, Mtpalpha), as in step 11 of module M00087.
19. (S)-3-Hydroxydodecanoyl-CoA <=> 2-trans-Dodecenoyl-CoA. Reaction R04170 (Echs1, Mtpalpha), as in step 10 of module M00087.
20. 2-trans-Dodecenoyl-CoA => Lauroyl-CoA. Lauroyl-CoA + NADP+ <=> 2-trans-Dodecenoyl-CoA + NADPH + H+ (R03856, EC 1.3.1.38). Catalysed by mitochondrial enoyl-[acyl-carrier protein] reductase / trans-2-enoyl-CoA reductase: 129606287.
21. Lauroyl-CoA + Acetyl-CoA <=> 3-Oxotetradecanoyl-CoA. Reaction R03858 (yip2, Mtpbeta), as in step 8 of module M00087.
22. 3-Oxotetradecanoyl-CoA <=> (S)-3-Hydroxytetradecanoyl-CoA. Reaction R04739 (129613335, Mtpalpha), as in step 7 of module M00087.
23. (S)-3-Hydroxytetradecanoyl-CoA <=> trans-Tetradec-2-enoyl-CoA. Reaction R04740 (Echs1, Mtpalpha), as in step 6 of module M00087.
24. trans-Tetradec-2-enoyl-CoA => Tetradecanoyl-CoA. Tetradecanoyl-CoA + NADP+ <=> trans-Tetradec-2-enoyl-CoA + NADPH + H+ (R03989, EC 1.3.1.38). Catalysed by mitochondrial enoyl-[acyl-carrier protein] reductase / trans-2-enoyl-CoA reductase: 129606287.
25. Tetradecanoyl-CoA + Acetyl-CoA <=> 3-Oxopalmitoyl-CoA. Reaction R03991 (yip2, Mtpbeta), as in step 4 of module M00087.
26. 3-Oxopalmitoyl-CoA <=> (S)-3-Hydroxyhexadecanoyl-CoA. Reaction R04737 (129613335, Mtpalpha), as in step 3 of module M00087.
27. (S)-3-Hydroxyhexadecanoyl-CoA <=> trans-Hexadec-2-enoyl-CoA. Reaction R04738 (Echs1, Mtpalpha), as in step 2 of module M00087.
28. trans-Hexadec-2-enoyl-CoA => Palmitoyl-CoA. Palmitoyl-CoA + NADP+ <=> trans-Hexadec-2-enoyl-CoA + NADPH + H+ (R01278, EC 1.3.1.38). Catalysed by mitochondrial enoyl-[acyl-carrier protein] reductase / trans-2-enoyl-CoA reductase: 129606287.

[beta-Oxidation, peroxisome, VLCFA (module M00861, complete in this genome)]
1. (6Z,9Z,12Z,15Z,18Z,21Z)-Tetracosahexaenoyl-CoA => (2E,6Z,9Z,12Z,15Z,18Z,21Z)-Tetracosaheptaenoyl-CoA. (6Z,9Z,12Z,15Z,18Z,21Z)-Tetracosahexaenoyl-CoA + Oxygen <=> (2E,6Z,9Z,12Z,15Z,18Z,21Z)-Tetracosaheptaenoyl-CoA + Hydrogen peroxide (R07934, EC 1.3.3.6). Catalysed by acyl-CoA oxidase: ACOX1, 129610956, Acox3, 129618580.
2. (2E,6Z,9Z,12Z,15Z,18Z,21Z)-Tetracosaheptaenoyl-CoA => (3R,6Z,9Z,12Z,15Z,18Z,21Z)-3-Hydroxytetracosahexaenoyl-CoA. (3R,6Z,9Z,12Z,15Z,18Z,21Z)-3-Hydroxytetracosahexaenoyl-CoA <=> (2E,6Z,9Z,12Z,15Z,18Z,21Z)-Tetracosaheptaenoyl-CoA + H2O (R07935, EC 4.2.1.119). Catalysed by (3R)-3-hydroxyacyl-CoA dehydrogenase / 3a,7a,12a-trihydroxy-5b-cholest-24-enoyl-CoA hydratase / enoyl-CoA hydratase 2: Mfe2 (129607664).
3. (3R,6Z,9Z,12Z,15Z,18Z,21Z)-3-Hydroxytetracosahexaenoyl-CoA => (6Z,9Z,12Z,15Z,18Z,21Z)-3-Oxotetracosahexaenoyl-CoA. (3R,6Z,9Z,12Z,15Z,18Z,21Z)-3-Hydroxytetracosahexaenoyl-CoA + NAD+ <=> (6Z,9Z,12Z,15Z,18Z,21Z)-3-Oxotetracosahexaenoyl-CoA + NADH + H+ (R07936, EC 1.1.1.-). Catalysed by (3R)-3-hydroxyacyl-CoA dehydrogenase / 3a,7a,12a-trihydroxy-5b-cholest-24-enoyl-CoA hydratase / enoyl-CoA hydratase 2: Mfe2.
4. (6Z,9Z,12Z,15Z,18Z,21Z)-3-Oxotetracosahexaenoyl-CoA => (4Z,7Z,10Z,13Z,16Z,19Z)-Docosahexaenoyl-CoA. (4Z,7Z,10Z,13Z,16Z,19Z)-Docosahexaenoyl-CoA + Acetyl-CoA <=> CoA + (6Z,9Z,12Z,15Z,18Z,21Z)-3-Oxotetracosahexaenoyl-CoA (R07937, EC 2.3.1.176). Catalysed by sterol carrier protein 2: 129608236, 129608322.
5. New starting compound: (6Z,9Z,12Z,15Z,18Z)-Tetracosapentaenoyl-CoA => (2E,6Z,9Z,12Z,15Z,18Z)-Tetracosahexaenoyl-CoA. (6Z,9Z,12Z,15Z,18Z)-Tetracosapentaenoyl-CoA + Oxygen <=> (2E,6Z,9Z,12Z,15Z,18Z)-Tetracosahexaenoyl-CoA + Hydrogen peroxide (R07950, EC 1.3.3.6). Catalysed by acyl-CoA oxidase: ACOX1, 129610956, Acox3, 129618580.
6. (2E,6Z,9Z,12Z,15Z,18Z)-Tetracosahexaenoyl-CoA => (3R,6Z,9Z,12Z,15Z,18Z)-3-Hydroxytetracosapentaenoyl-CoA. (3R,6Z,9Z,12Z,15Z,18Z)-3-Hydroxytetracosapentaenoyl-CoA <=> (2E,6Z,9Z,12Z,15Z,18Z)-Tetracosahexaenoyl-CoA + H2O (R07951, EC 4.2.1.119). Catalysed by (3R)-3-hydroxyacyl-CoA dehydrogenase / 3a,7a,12a-trihydroxy-5b-cholest-24-enoyl-CoA hydratase / enoyl-CoA hydratase 2: Mfe2.
7. (3R,6Z,9Z,12Z,15Z,18Z)-3-Hydroxytetracosapentaenoyl-CoA => (6Z,9Z,12Z,15Z,18Z)-3-Oxotetracosapentaenoyl-CoA. (3R,6Z,9Z,12Z,15Z,18Z)-3-Hydroxytetracosapentaenoyl-CoA + NAD+ <=> (6Z,9Z,12Z,15Z,18Z)-3-Oxotetracosapentaenoyl-CoA + NADH + H+ (R07952, EC 1.1.1.-). Catalysed by (3R)-3-hydroxyacyl-CoA dehydrogenase / 3a,7a,12a-trihydroxy-5b-cholest-24-enoyl-CoA hydratase / enoyl-CoA hydratase 2: Mfe2.
8. (6Z,9Z,12Z,15Z,18Z)-3-Oxotetracosapentaenoyl-CoA => (4Z,7Z,10Z,13Z,16Z)-Docosapentaenoyl-CoA. (4Z,7Z,10Z,13Z,16Z)-Docosapentaenoyl-CoA + Acetyl-CoA <=> CoA + (6Z,9Z,12Z,15Z,18Z)-3-Oxotetracosapentaenoyl-CoA (R07953, EC 2.3.1.176). Catalysed by sterol carrier protein 2: 129608236, 129608322.

[Fatty acid biosynthesis, initiation (module M00082, complete in this genome)]
1. Acetyl-CoA => Malonyl-CoA. ATP + Acetyl-CoA + HCO3- <=> ADP + Orthophosphate + Malonyl-CoA (R00742, EC 6.4.1.2). Catalysed by acetyl-CoA carboxylase / biotin carboxylase 1: ACC (129607587).
2. Malonyl-CoA => Malonyl-[acyl-carrier protein]. Malonyl-CoA + Acyl-carrier protein <=> CoA + Malonyl-[acyl-carrier protein] (R01626, EC 2.3.1.39, 2.3.1.85). Catalysed by [acyl-carrier-protein] S-malonyltransferase: beg (129612870); fatty acid synthase, animal type: FASN1, 129609631, FASN3.
3. From the substrate of step 1: Acetyl-CoA => Acetyl-[acyl-carrier protein]. Acetyl-CoA + Acyl-carrier protein <=> CoA + Acetyl-[acyl-carrier protein] (R01624, EC 2.3.1.85). Catalysed by fatty acid synthase, animal type: FASN1, 129609631, FASN3.
4. Acetyl-[acyl-carrier protein] + Malonyl-[acyl-carrier protein] => Acetoacetyl-[acp]. Reaction R04355 (FASN1, 129609631, FASN3, 129606880), as in step 1 of module M00083.

[Further reactions]
Hexadecanoic acid => Palmitoyl-CoA. ATP + Hexadecanoic acid + CoA <=> AMP + Palmitoyl-CoA + Diphosphate (R01280, EC 6.2.1.3). Catalysed by long-chain-fatty-acid---CoA ligase: 129614813, Acsl (129615557); long-chain-fatty-acid---CoA ligase: 129606039, 129606040, 129606100, 129606128, 129606135, 129616015, bgm (129618072).
Hexadecanoyl-[acp] => Hexadecanoic acid. Hexadecanoyl-[acp] + H2O <=> Acyl-carrier protein + Hexadecanoic acid (R01706, EC 2.3.1.85). Catalysed by fatty acid synthase, animal type: FASN1, 129609631, FASN3.
Hexadecanoyl-[acp] => 3-Oxostearoyl-[acp]. Hexadecanoyl-[acp] + Malonyl-[acyl-carrier protein] <=> 3-Oxostearoyl-[acp] + Acyl-carrier protein + CO2 (R07762, EC 2.3.1.179, 2.3.1.199). Catalysed by 3-oxoacyl-[acyl-carrier-protein] synthase II: 129606880; elongation of very long chain fatty acids protein 6: Baldspot (129613492).
Palmitoyl-CoA => Hexadecanoic acid. Palmitoyl-CoA + H2O <=> CoA + Hexadecanoic acid (R01274, EC 3.1.2.22). Catalysed by palmitoyl-protein thioesterase: Ppt1 (129605494), Ppt2 (129615631).
Palmitoyl-CoA => 3-Oxostearoyl-CoA. Malonyl-CoA + Palmitoyl-CoA <=> 3-Oxostearoyl-CoA + CoA + CO2 (R07758, EC 2.3.1.199). Catalysed by elongation of very long chain fatty acids protein 6: Baldspot.
3-Oxostearoyl-CoA => 3-Hydroxyoctadecanoyl-CoA. 3-Oxostearoyl-CoA + NADPH + H+ <=> 3-Hydroxyoctadecanoyl-CoA + NADP+ (R07759, EC 1.1.1.330). Catalysed by 17beta-estradiol 17-dehydrogenase / very-long-chain 3-oxoacyl-CoA reductase: spidey (129613200).
3-Hydroxyoctadecanoyl-CoA => (2E)-Octadecenoyl-CoA. 3-Hydroxyoctadecanoyl-CoA <=> (2E)-Octadecenoyl-CoA + H2O (R07760, EC 4.2.1.134). Catalysed by very-long-chain (3R)-3-hydroxyacyl-CoA dehydratase: Hacd2 (129613747), Hacd1 (129616635).
(2E)-Octadecenoyl-CoA => Stearoyl-CoA. (2E)-Octadecenoyl-CoA + NADPH + H+ <=> Stearoyl-CoA + NADP+ (R07761, EC 1.3.1.93). Catalysed by very-long-chain enoyl-CoA reductase: Sc2 (129614130).
Links Stearoyl-CoA and Oleoyl-CoA. Stearoyl-CoA + 2 Ferrocytochrome b5 + Oxygen + 2 H+ <=> Oleoyl-CoA + 2 Ferricytochrome b5 + 2 H2O (R02222, EC 1.14.19.1). Catalysed by stearoyl-CoA desaturase (Delta-9 desaturase): 129605798, 129605801, 129607768, 129610662, 129611985, 129613388.
L-Palmitoylcarnitine => Palmitoyl-CoA. Palmitoyl-CoA + L-Carnitine <=> CoA + L-Palmitoylcarnitine (R01923, EC 2.3.1.21). Catalysed by carnitine O-palmitoyltransferase 1, liver isoform: whd (129610057); carnitine O-palmitoyltransferase 2: CPT2 (129614254).
Malonate => Malonyl-CoA. ATP + Malonate + CoA <=> AMP + Diphosphate + Malonyl-CoA (R12300, EC 6.2.1.76, 6.2.1.-). Catalysed by malonyl-CoA/methylmalonyl-CoA synthetase: Acsf3 (129614116).

[Other genes on the map]
129612650: elongation of very long chain fatty acids protein 4-like [K10249; EC 2.3.1.199]
129611853: elongation of very long chain fatty acids protein 7 [K10250; EC 2.3.1.199]
Elovl7 (129613624): elongation of very long chain fatty acids protein 7 [K10250; EC 2.3.1.199]
129614315: elongation of very long chain fatty acids protein 7 [K10250; EC 2.3.1.199]
129618987: estradiol 17-beta-dehydrogenase 8 [K13370; EC 1.1.1.62, 1.1.1.239]

[Modules complete in this genome]
beta-Oxidation, acyl-CoA synthesis (M00086)
Fatty acid elongation in endoplasmic reticulum (M00415)
Fatty acid biosynthesis, initiation (M00082)
Fatty acid biosynthesis, elongation (M00083)
Fatty acid elongation in mitochondria (M00085)
beta-Oxidation (M00087)
beta-Oxidation, peroxisome, VLCFA (M00861)
